2-Acyl-sn-glycero-3-phosphoglycerol (N-C14:0) metabolism (SMP0699257)

Organism: Plesiomonas shigelloides 302-73
Category: Metabolite Pathway / Metabolic
Propagated by homology from SMP0653532

Description:
The metabolism of 1-Acyl-sn-glycero-3-phosphoethanolamine compounds represents a tightly coordinated sequence of biosynthetic and degradative processes that connect lipid metabolism with central carbon pathways such as glycolysis. The pathway typically begins with the formation of glycerol 3-phosphate, generated through the NADPH-dependent reduction of dihydroxyacetone phosphate (DHAP) by glycerol-3-phosphate dehydrogenase, linking the lipid pathway to glycolytic intermediates. This glycerol 3-phosphate then serves as a foundational scaffold for phospholipid biosynthesis. In the first acylation step, glycerol-3-phosphate acyltransferase transfers an acyl group from a corresponding acyl-CoA (such as lauroyl-, myristoyl-, or palmitoyl-CoA) to the sn-1 position, producing a lysophosphatidic acid (LysoPA) species. A second acyl chain, typically unsaturated, is added at the sn-2 position by 1-acylglycerol-3-phosphate O-acyltransferase, forming a fully acylated phosphatidic acid (PA). This PA is then activated by CDP-diglyceride synthetase using cytidine triphosphate (CTP) to yield CDP-diacylglycerol (CDP-DG), a key intermediate in the biosynthesis of phospholipids. Through the action of phosphatidylserine synthase, L-serine is incorporated to form phosphatidylserine (PS), which is subsequently decarboxylated by phosphatidylserine decarboxylase to produce phosphatidylethanolamine (PE). This PE can then undergo N-acylation of its ethanolamine headgroup, catalyzed by phospholipase A1, which transfers an additional acyl group (often saturated) from an acyl-CoA to form 1-Acyl-sn-glycero-3-phosphoethanolamine (N-acyl-PE). At this point, the N-acyl-PE molecule may function as a membrane-associated signaling or structural lipid. However, it can also be routed back into central metabolism. Glycerophosphoryl diester phosphodiesterase hydrolyzes the compound to yield 1-acyl-sn-glycerol 3-phosphate, ethanolamine, and a proton. The liberated ethanolamine is further catabolized by ethanolamine ammonia-lyase, which converts it into acetaldehyde and ammonia. Acetaldehyde is then oxidized by acetaldehyde dehydrogenase in the presence of NAD⁺ and Coenzyme A to form acetyl-CoA, a core metabolic intermediate that feeds directly into the TCA cycle or glycolysis via the acetyl-CoA.